One subsystem of 1423822.8 (Tjmoutinho/Lactobacillus), a genome-scale metabolic model of Loigolactobacillus coryniformis subsp. torquens DSM 20004 = KCTC 3535: 4 reactions and 2 genes.
The model file names no subsystems; reactions are grouped by the subsystem or pathway that their identifiers have in BiGG, VMH, KEGG or MetaCyc, so a group may be only a fragment of its pathway.

reaction | equation | compartment | EC | gene rule | PMID
L-Isoleucine:2-oxoglutarate aminotransferase | 2-Oxoglutarate + L-Isoleucine <=> L-Glutamate + 3MOP | cytosol | 2.6.1.42 | 1423822_._8_._peg_._2762 | -
L-Valine:2-oxoglutarate aminotransferase | 2-Oxoglutarate + L-Valine <=> L-Glutamate + 3-Methyl-2-oxobutanoate | cytosol | 2.6.1.42, 2.6.1.6 | 1423822_._8_._peg_._2762 | -
L-Leucine:2-oxoglutarate aminotransferase | 2-Oxoglutarate + L-Leucine <=> L-Glutamate + 4MOP | cytosol | 2.6.1.42, 2.6.1.6, 2.6.1.67 | 1423822_._8_._peg_._2762 | -
(2S)-alpha-Leucine 2,3-aminomutase | L-Leucine <=> L-beta-Leucine | cytosol | 5.4.3.7 | 1423822_._8_._peg_._630 | -

Genes: 1423822_._8_._peg_._2762, 1423822_._8_._peg_._630

Subsystem: Valine, leucine and isoleucine degradation